AGORA 1.03 Eubacterium hallii DSM 3353: Methionine and cysteine metabolism
Organism: Eubacterium hallii DSM 3353
14 reactions and 16 genes.

1. S-adenosylhomocysteine nucleosidase reversible, EC 3.2.2.9
   S-Adenosyl-L-homocysteine + H2O <=> Adenine + S-Ribosyl-L-homocysteine  (cytosol)
   Genes: 411469.3.peg.286

2. S-ribosylhomocysteine cleavage enzyme, EC 4.4.1.21
   S-Ribosyl-L-homocysteine => 4,5-dihydroxy-2,3-pentanedione + L-homocysteine  (cytosol)
   Genes: 411469.3.peg.2417

3. O-Acetyl-L-homoserine acetate-lyase
   O-Acetyl-L-homoserine + Reduced thioredoxin + thiosulfate(2-) <=> acetate + H+ + L-homocysteine + Sulfite + Oxidized thioredoxin  (cytosol)
   Genes: 411469.3.peg.1430 or 411469.3.peg.2506 or 411469.3.peg.2809

4. cysteine synthase (Thiosulfate)
   O-Acetyl-L-serine + Reduced thioredoxin + thiosulfate(2-) <=> acetate + L-cysteine + H+ + Sulfite + Oxidized thioredoxin  (cytosol)
   Genes: 411469.3.peg.2507 or 411469.3.peg.2815

5. O-Acetyl-L-homoserine succinate-lyase (adding cysteine), EC 2.5.1.48
   O-Acetyl-L-homoserine + L-cysteine => acetate + L-cystathionine + H+  (cytosol)

6. O-succinylhomoserine lyase (L-cysteine), EC 2.5.1.48
   L-cysteine + O-Succinyl-L-homoserine => L-cystathionine + H+ + Succinate  (cytosol)

7. Methionine Synthase, EC 2.1.1.13
   5-Methyltetrahydrofolate + L-homocysteine => H+ + L-methionine + 5,6,7,8-Tetrahydrofolate  (cytosol)
   Genes: 411469.3.peg.1254

8. Methionine Adenosyltransferase, EC 2.5.1.6
   ATP + H2O + L-methionine => S-Adenosyl-L-methionine + phosphate + Diphosphate  (cytosol)
   Genes: 411469.3.peg.2046 or 411469.3.peg.75

9. O-acetylhomoserine (thiol)-lyase, EC 2.5.1.49
   O-Acetyl-L-homoserine + Hydrogen sulfide => acetate + H+ + L-homocysteine  (cytosol)
   Genes: 411469.3.peg.1430 or 411469.3.peg.2506 or 411469.3.peg.2809

10. homoserine O-succinyltransferase, EC 2.3.1.46
   L-homoserine + Succinyl-CoA => CoA + O-Succinyl-L-homoserine  (cytosol)
   Genes: 411469.3.peg.2063

11. O-succinylhomoserine lyase (H2S), irreversible, EC 2.5.1.-, 2.5.1.48
   Hydrogen sulfide + O-Succinyl-L-homoserine => H+ + L-homocysteine + Succinate  (cytosol)

12. Serine acetyltransferase (EC 2.3.1.30)
   Acetyl-CoA + L-serine => O-Acetyl-L-serine + CoA  (cytosol)
   Genes: 411469.3.peg.1010 or 411469.3.peg.1013 or 411469.3.peg.2826

13. cysteine synthase, EC 2.5.1.47, 2.5.1.65
   O-Acetyl-L-serine + Hydrogen sulfide => acetate + L-cysteine + H+  (cytosol)
   Genes: 411469.3.peg.2507 or 411469.3.peg.2815

14. L-Serine Ammonia-Lyase Ec:4.3.1.17
   L-serine => Ammonium + pyruvate  (cytosol)
   Genes: 411469.3.peg.2821 and 411469.3.peg.2822

Genes: 411469.3.peg.286, 411469.3.peg.1430, 411469.3.peg.2506, 411469.3.peg.2809, 411469.3.peg.2507, 411469.3.peg.2815, 411469.3.peg.2063, 411469.3.peg.2046, 411469.3.peg.75, 411469.3.peg.1254, 411469.3.peg.2417, 411469.3.peg.1010, 411469.3.peg.1013, 411469.3.peg.2826, 411469.3.peg.2821, 411469.3.peg.2822